One subsystem of KBase model GCF_000013945.1, a genome-scale metabolic model of Leptospira borgpetersenii serovar Hardjo-bovis str. L550: 12 reactions and 8 genes.
The model file names no subsystems; reactions are grouped by the subsystem or pathway that their identifiers have in BiGG, VMH, KEGG or MetaCyc, so a group may be only a fragment of its pathway.

reaction | equation | compartment | EC | gene rule | PMID
dimethyallyl diphosphate:NADP+ oxidoreductase | NADPH + H+ + 1-Hydroxy-2-methyl-2-butenyl 4-diphosphate => H2O + NADP + DMAPP | cytosol | 1.17.1.2 | LBL_RS08250 | -
Dimethylallyl-diphosphate:isopentenyl-diphosphate | Isopentenyldiphosphate + DMAPP => PPi + H+ + Geranyldiphosphate | cytosol | 2.5.1.1 | LBL_RS03955 and LBL_RS02680 | -
Geranyl-diphosphate:isopentenyl-diphosphate geranyltrans-transferase | Isopentenyldiphosphate + Geranyldiphosphate => PPi + H+ + Farnesyldiphosphate | cytosol | 2.5.1.10 | LBL_RS03955 and LBL_RS02680 | -
trans,trans-Farnesyl-diphosphate:isopentenyl-diphosphate farnesyltranstransferase | Isopentenyldiphosphate + Farnesyldiphosphate => PPi + H+ + Geranylgeranyl diphosphate | cytosol | 2.5.1.29 | LBL_RS02680 | -
Undecaprenyl diphosphate synthase | 8 Isopentenyldiphosphate + Farnesyldiphosphate <=> 8 PPi + 8 H+ + Bactoprenyl diphosphate | cytosol | 2.5.1.31 | LBL_RS05140 | -
1-Deoxy-D-xylulose-5-phosphate isomeroreductase | NADP + 2-C-methyl-D-erythritol4-phosphate <=> NADPH + H+ + 1-deoxy-D-xylulose5-phosphate | cytosol | 1.1.1.267 | LBL_RS05150 | -
1-hydroxy-2-methyl-2-(E)-butenyl 4-diphosphate reductase (dmpp) | NADH + H+ + 1-Hydroxy-2-methyl-2-butenyl 4-diphosphate => H2O + NAD + DMAPP | cytosol | 1.17.1.2 | LBL_RS08250 | -
isopentenyl-diphosphate:NAD+ oxidoreductase | NADH + H+ + 1-Hydroxy-2-methyl-2-butenyl 4-diphosphate => H2O + NAD + Isopentenyldiphosphate | cytosol | 1.17.1.2 | LBL_RS08250 | -
CTP: 2-C-Methyl-D-erythritol 4-phosphate cytidylyltransferase | CTP + 2-C-methyl-D-erythritol4-phosphate <=> PPi + 4--cytidine5-diphospho-2-C-methyl-D-erythritol | cytosol | 2.7.7.60 | LBL_RS15580 | -
ATP:4-(Cytidine 5'-diphospho)-2-C-methyl-D-erythritol 2-phosphotransferase | ATP + 4--cytidine5-diphospho-2-C-methyl-D-erythritol <=> ADP + H+ + 2-phospho-4--cytidine5-diphospho-2-C-methyl-D-erythritol | cytosol | 2.7.1.148 | LBL_RS02875 | -
2-Phospho-4-(cytidine 5'-diphospho)-2-C-methyl-D-erythritol CMP-lyase (cyclizing) | 2-phospho-4--cytidine5-diphospho-2-C-methyl-D-erythritol <=> CMP + 2-C-methyl-D-erythritol2-4-cyclodiphosphate | cytosol | 4.6.1.12 | LBL_RS15325 | -
isopentenyl-diphosphate:NAD(P)+ oxidoreductase | NADPH + H+ + 1-Hydroxy-2-methyl-2-butenyl 4-diphosphate => H2O + NADP + Isopentenyldiphosphate | cytosol | 1.17.1.2 | LBL_RS08250 | -

Genes: LBL_RS08250, LBL_RS02680, LBL_RS05150, LBL_RS15325, LBL_RS02875, LBL_RS15580, LBL_RS03955, LBL_RS05140

Subsystem: Terpenoid backbone biosynthesis